One subsystem of RA5 (SystemsBioinformatics/pub-data), a genome-scale metabolic model of Pseudomonas putida KT2440: 3 reactions and 7 genes.

1. alanine racemase, EC 5.1.1.1
   L-Alanine <-> D-Alanine  (system)
   Genes: PP_5269 or PP_3722

2. D-alanine:D-alanine ligase (ADP-forming), EC 6.3.2.4
   ATP + 2 D-Alanine <-> ADP + Orthophosphate + D-Alanyl-D-alanine  (system)
   Genes: PP_1339 or PP_4346 or PP_5673

3. D-Alanine:poly(ribitol phosphate) ligase (AMP-forming), EC 6.1.1.13
   ATP + D-Alanine + Poly(ribitol phosphate) -> Diphosphate + AMP + O-D-Alanyl-poly(ribitol phosphate)  (system)
   Genes: PP_4243 or PP_4219

Subsystem: D-Alanine metabolism